# Cardiolipin Biosynthesis CL(8:0/11:0/a-15:0/i-16:0) (SMP0227757)

Organism: Homo sapiens
Category: Metabolite Pathway / Metabolic

## Summary
Cardiolipin (CL) is an important component of the inner mitochondrial membrane where it constitutes about 20% of the total lipid composition. It is essential for the optimal function of numerous enzymes that are involved in mitochondrial energy metabolism (Wikipedia). Cardiolipin biosynthesis occurs mainly in the mitochondria, but there also exists an alternative synthesis route for CDP-diacylglycerol that takes place in the endoplasmic reticulum. This second route may supplement this pathway. All membrane-localized enzymes are coloured dark green in the image. First, dihydroxyacetone phosphate (or glycerone phosphate) from glycolysis is used by the cytosolic enzyme glycerol-3-phosphate dehydrogenase [NAD(+)] to synthesize sn-glycerol 3-phosphate. Second, the mitochondrial outer membrane enzyme glycerol-3-phosphate acyltransferase esterifies an acyl-group to the sn-1 position of sn-glycerol 3-phosphate to form 1-acyl-sn-glycerol 3-phosphate (lysophosphatidic acid or LPA). Third, the enzyme 1-acyl-sn-glycerol-3-phosphate acyltransferase converts LPA into phosphatidic acid (PA or 1,2-diacyl-sn-glycerol 3-phosphate) by esterifying an acyl-group to the sn-2 position of the glycerol backbone. PA is then transferred to the inner mitochondrial membrane to continue cardiolipin synthesis. Fourth, magnesium-dependent phosphatidate cytidylyltransferase catalyzes the conversion of PA into CDP-diacylglycerol. Fifth, CDP-diacylglycerol--glycerol-3-phosphate 3-phosphatidyltransferase synthesizes phosphatidylglycerophosphate (PGP). Sixth, phosphatidylglycerophosphatase and protein-tyrosine phosphatase dephosphorylates PGP to form phosphatidylglycerol (PG). Last, cardiolipin synthase catalyzes the synthesis of cardiolipin by transferring a phosphatidyl group from a second CDP-diacylglycerol to PG. It requires a divalent metal cation cofactor.

## Reactions among these elements
1. Dihydroxyacetone phosphate + NADH => Glycerol 3-phosphate + NAD; catalysed by Glycerol-3-phosphate dehydrogenase [NAD(+)], cytoplasmic (GPD1)
2. Octanoyl-CoA + Glycerol 3-phosphate => Coenzyme A + LysoPA(8:0/0:0); catalysed by Glycerol-3-phosphate acyltransferase (GPAM)

## Proteins
Glycerol-3-phosphate dehydrogenase [NAD(+)], cytoplasmic (GPD1, P21695); 1-Acyl-sn-glycerol-3-phosphate acyltransferase epsilon (AGPAT5, Q9NUQ2); Phosphatidate cytidylyltransferase 2 (CDS2, O95674); CDP-diacylglycerol--glycerol-3-phosphate 3-phosphatidyltransferase, mitochondrial (PGS1, Q32NB8); Phosphatidylglycerophosphatase and protein-tyrosine phosphatase 1 (PTPMT1, Q8WUK0); Cardiolipin synthase (CRLS1, Q9UJA2); Glycerol-3-phosphate acyltransferase

## Genes in the diagram
GPAM

## Metabolites
CDP-DG(a-15:0/i-16:0); Coenzyme A; Cytidine monophosphate; Cytidine triphosphate; Dihydroxyacetone phosphate; Glycerol 3-phosphate; Hydrogen Ion; LysoPA(8:0/0:0); NAD; NADH; Octanoyl-CoA; PG(16:0/16:0); Phosphate; Pyrophosphate; Undecanoyl-CoA; Water

## References
PMID 16678169, PMID 21173190, PMID 22409430, PMID 18238778, PMID 16460752, PMID 24549054, PMID 7772607, PMID 14702039, PMID 17974005